Acidithiobacillus_caldus_ac_classic_2_SEED_model (wupeng1998/Acidithiobacillus-Ameehan): Ubiquinone and other terpenoid-quinone biosynthesis
Organism: Acidithiobacillus caldus
11 reactions and 13 genes.
The model file names no subsystems; reactions are grouped by the subsystem or pathway that their identifiers have in BiGG, VMH, KEGG or MetaCyc, so a group may be only a fragment of its pathway.

- S-Adenosyl-L-methionine + 2-Octaprenyl-6-methoxy-1,4-benzoquinone -> S-Adenosyl-homocysteine + H+ + 2-Octaprenyl-3-methyl-6-methoxy-1,4-benzoquinone in the cytosol_0. rxn03397_c0 (EC 2.1.1.201), encoded by fig|6666666.949559.peg.473.
- NADPH + O2 + H+ + 2-Octaprenyl-3-methyl-6-methoxy-1,4-benzoquinone -> H2O + NADP + 2-Octaprenyl-3-methyl-5-hydroxy-6-methoxy-1,4-benzoquinone in the cytosol_0. 2 Octaprenyl 3 methyl 6 methoxy 1 4 benzoquinone NADPH2 oxygen oxidoreductase (EC 1.14.13.-), encoded by fig|6666666.949559.peg.1089 or fig|6666666.949559.peg.1820.
- 2-Octaprenyl-3-methyl-5-hydroxy-6-methoxy-1,4-benzoquinone + S-Adenosyl-L-methionine -> S-Adenosyl-homocysteine + H+ + Ubiquinone-8 in the cytosol_0. 3-demethylubiquinone-9 3-o-methyltransferase (EC 2.1.1.64), encoded by unknown gene.
- 2-Oxoglutarate + L-Tyrosine <-> L-Glutamate + p-hydroxyphenylpyruvate in the cytosol_0. L-Tyrosine:2-oxoglutarate aminotransferase (EC 2.6.1.1, 2.6.1.5, 2.6.1.57), encoded by (fig|6666666.949559.peg.2247 or fig|6666666.949559.peg.1159 or fig|6666666.949559.peg.1223) or (fig|6666666.949559.peg.1393 and fig|6666666.949559.peg.1922).
- Chorismate -> Pyruvate + 4-Hydroxybenzoate in the cytosol_0. chorismate pyruvate-lyase (4-hydroxybenzoate-forming) (EC 4.1.3.40), encoded by fig|6666666.949559.peg.1246.
- 4-Hydroxybenzoate + Solanesyl diphosphate <-> PPi + H+ + Nonaprenyl-4-hydroxybenzoate in the cytosol_0. solanesyl-diphosphate:4-hydroxybenzoate nonaprenyltransferase (EC 2.5.1.39), encoded by fig|6666666.949559.peg.1245.
- 4-Hydroxybenzoate + Farnesylfarnesylgeraniol -> PPi + H+ + 3-Octaprenyl-4-hydroxybenzoate in the cytosol_0. all trans octaprenyl diphosphate 4 hydroxybenzoate 3 octaprenyltransferase (EC 2.5.1.-, 2.5.1.39), encoded by fig|6666666.949559.peg.1245.
- H+ + 3-Octaprenyl-4-hydroxybenzoate -> CO2 + 2-Octaprenylphenol in the cytosol_0. 3 octaprenyl 4 hydroxybenzoate carboxy lyase (EC 4.1.1.-), encoded by fig|6666666.949559.peg.85 or fig|6666666.949559.peg.2420.
- NADPH + O2 + H+ + 2-Octaprenylphenol -> H2O + NADP + 2-Octaprenyl-6-hydroxyphenol in the cytosol_0. rxn03394 (EC 1.14.13.-), encoded by fig|6666666.949559.peg.1292.
- S-Adenosyl-L-methionine + 2-Octaprenyl-6-hydroxyphenol -> S-Adenosyl-homocysteine + H+ + 2-Octaprenyl-6-methoxyphenol in the cytosol_0. S adenosyl L methionine 3 all trans octaprenylbenzene 1 2 diol 2 O methyltransferase (EC 2.1.1.222), encoded by unknown gene.
- S-Adenosyl-L-methionine + Demethylphylloquinone -> S-Adenosyl-homocysteine + H+ + Vitamin K1 in the cytosol_0. rxn04674 (EC 2.1.1.163), encoded by fig|6666666.949559.peg.473.

Genes: fig|6666666.949559.peg.1245, fig|6666666.949559.peg.473, fig|6666666.949559.peg.2247, fig|6666666.949559.peg.1159, fig|6666666.949559.peg.1223, fig|6666666.949559.peg.1393, fig|6666666.949559.peg.1922, fig|6666666.949559.peg.1246, fig|6666666.949559.peg.1089, fig|6666666.949559.peg.1820, fig|6666666.949559.peg.85, fig|6666666.949559.peg.2420, fig|6666666.949559.peg.1292